Glycosylphosphatidylinositol (GPI)-anchor biosynthesis in an organism or community that the file does not name
Subsystem of modelSbo (franciscozorrilla/Chalmers-iGEM2018), a genome-scale metabolic model of an organism or community that the file does not name. It holds 7 reactions and 10 genes.

reaction | equation | compartment | EC | gene rule | PMID
GPI-anchor assembly, step 2 | 6-(N-acetyl-alpha-D-glucosaminyl)-1-phosphatidyl-1D-myo-inositol + H2O <=> 6-(alpha-D-glucosaminyl)-1-phosphatidyl-1D-myo-inositol + acetate + H+ | endoplasmic reticulum | 3.5.1.89 | KQC42027.1 | -
acylation of GPI inositol at 2 position, GPI-anchor assembly, step 3 | 6-(alpha-D-glucosaminyl)-1-phosphatidyl-1D-myo-inositol + palmitoyl-CoA <=> 6-(alpha-D-glucosaminyl)-O-acyl-1-phosphatidyl-1D-myo-inositol + coenzyme A | endoplasmic reticulum | 2.3.-.- | KQC43052.1 | -
GPI-anchor assembly, step 5 | 6-(alpha-D-glucosaminyl)-O-acyl-1-phosphatidyl-1D-myo-inositol + dolichyl D-mannosyl phosphate <=> 6-O-[alpha-D-mannosyl-(1->4)-alpha-D-glucosaminyl]-O-acyl-1-phosphatidyl-1D-myo-inositol + dolichyl phosphate | endoplasmic reticulum | 2.4.1.- | KQC45309.1 and KQC42961.1 | -
GPI-anchor assembly, step 6 | 6-O-[alpha-D-mannosyl-(1->4)-alpha-D-glucosaminyl]-O-acyl-1-phosphatidyl-1D-myo-inositol + phosphatidylethanolamine backbone <=> 6-O-{2-O-[(2-aminoethyl)phosphoryl]-alpha-D-mannosyl-(1->4)-alpha-D-glucosaminyl}-O-acyl-1-phosphatidyl-1D-myo-inositol | endoplasmic reticulum | 2.-.-.- | KQC42775.1 | -
GPI-anchor assembly, step 7 | 6-O-{2-O-[(2-aminoethyl)phosphoryl]-alpha-D-mannosyl-(1->4)-alpha-D-glucosaminyl}-O-acyl-1-phosphatidyl-1D-myo-inositol + dolichyl D-mannosyl phosphate <=> 6-O-{alpha-D-mannosyl-(1->6)-2-O-[(2-aminoethyl)phosphoryl]-alpha-D-mannosyl-(1->4)-alpha-D-glucosaminyl}-O-acyl-1-phosphatidyl-1D-myo-inositol + dolichyl phosphate | endoplasmic reticulum | 2.4.1.- | KQC45423.1 | -
GPI-anchor assembly, step 8 | 6-O-{alpha-D-mannosyl-(1->6)-2-O-[(2-aminoethyl)phosphoryl]-alpha-D-mannosyl-(1->4)-alpha-D-glucosaminyl}-O-acyl-1-phosphatidyl-1D-myo-inositol + dolichyl D-mannosyl phosphate <=> 6-O-{alpha-D-mannosyl-(1->2)-alpha-D-mannosyl-(1->6)-2-O-[(2-aminoethyl)phosphoryl]-alpha-D-mannosyl-(1->4)-alpha-D-glucosaminyl}-O-acyl-1-phosphatidyl-1D-myo-inositol | endoplasmic reticulum | 2.4.1.- | KQC44001.1 | -
GPI-anchor assembly, step 9 | 6-O-{alpha-D-mannosyl-(1->2)-alpha-D-mannosyl-(1->6)-2-O-[(2-aminoethyl)phosphoryl]-alpha-D-mannosyl-(1->4)-alpha-D-glucosaminyl}-O-acyl-1-phosphatidyl-1D-myo-inositol + phosphatidylethanolamine backbone <=> 6-[6-(2-aminoethylphosphoryl)-alpha-mannosyl-(1->6)-2-(2-aminoethylphosphoryl)-alpha-mannosyl-(1->6)-alpha-2-(2-aminoethylphosphoryl)mannosyl-(1->4)-alpha-glucosaminyl]-O-acyl-1-phosphatidyl-1D-myo-inositol + diglyceride backbone | endoplasmic reticulum | 2.-.-.- | KQC42102.1 or KQC43026.1 or KQC44692.1 | -

Genes: KQC43052.1, KQC42027.1, KQC45309.1, KQC42961.1, KQC42775.1, KQC45423.1, KQC44001.1, KQC42102.1, KQC43026.1, KQC44692.1